Inositol phosphate metabolism in Escherichia coli O157 H7 str 1044
Subsystem of AGORA2 Escherichia coli O157 H7 str 1044, a genome-scale metabolic model of Escherichia coli O157 H7 str 1044, version 2.01. It holds 11 reactions and 10 genes.

1. 1-Phosphatidyl-1D-Myo-Inositol-3, 4-Bisphosphate 4-Phosphohydrolase, EC 3.1.3.66
   H2O + 1-phosphatidyl-1D-myo-inositol 3,4-bisphosphate(5-) => 1-phosphatidyl-1D-myo-inositol 3-phosphate(3-) + phosphate  (cytosol)
   Genes: ECOA_RS19935

2. Inositol-1, 4, 5-Trisphosphate 3-Kinase
   ATP + 1D-myo-inositol 1,4,5-trisphosphate(6-) => ADP + H+ + 1D-myo-inositol 1,3,4,5-tetrakisphosphate(8-)  (cytosol)
   Genes: WP_000570541.1 or ECOA_RS18375

3. Inositol-1, 3, 4, 5-Trisphosphate 5-Phosphatase
   H2O + 1D-myo-inositol 1,3,4,5-tetrakisphosphate(8-) => 1D-myo-inositol 1,3,4-trisphosphate(6-) + phosphate  (cytosol)
   Genes: WP_000589487.1

4. Inositol-1, 4, 5-Trisphosphate 5-Phosphatase
   H2O + 1D-myo-inositol 1,4,5-trisphosphate(6-) => (1R,2R,3R,4R,5R,6S)-2,3,5,6-tetrahydroxy-4-(phosphonatooxy)cyclohexyl phosphate + phosphate  (cytosol)
   Genes: WP_000589487.1

5. Myo-Inositol 1-Phosphatase, EC 3.1.3.25
   H2O + 1D-myo-inositol 1-phosphate(2-) => myo-inositol + phosphate  (cytosol)
   Genes: ECOA_RS16440

6. Inositol-3, 4-Bisphosphate 4-Phosphatase, EC 3.1.3.66
   H2O + 1D-myo-Inositol 3,4-bisphosphate => 1D-myo-inositol 3-phosphate(2-) + phosphate  (cytosol)
   Genes: ECOA_RS19935

7. Myo-Inositol 3-Phosphatase, EC 3.1.3.25
   H2O + 1D-myo-inositol 3-phosphate(2-) => myo-inositol + phosphate  (cytosol)
   Genes: ECOA_RS16440

8. Myo-Inositol 4-Phosphatase, EC 3.1.3.25
   H2O + 1D-myo-inositol 4-phosphate(2-) => myo-inositol + phosphate  (cytosol)
   Genes: ECOA_RS16440

9. myo-Inositol-hexakisphosphate 6-phosphohydrolase
   H2O + myo-inositol hexakisphosphate(12-) <=> myo-inositol 1,3,4,5,6-pentakisphosphate(10-) + phosphate  (cytosol)
   Genes: ECOA_RS19215 or WP_001132955.1

10. Phosphatidylinositol-3,4,5-trisphosphate 3-phosphohydrolase
   H2O + 1-phosphatidyl-1D-myo-inositol 3,4,5-trisphosphate(7-) <=> phosphatidylinositol 4,5-bisphosphate + phosphate  (cytosol)
   Genes: WP_000491488.1

11. ATP:1-phosphatidyl-1D-myo-inositol-4-phosphate 5-phosphotransferase
   ATP + 1-phosphatidyl-1D-myo-inositol 4-phosphate(3-) <=> ADP + H+ + phosphatidylinositol 4,5-bisphosphate  (cytosol)
   Genes: WP_000818618.1 or WP_000193393.1

Genes: ECOA_RS19935, WP_000589487.1, WP_000570541.1, ECOA_RS18375, ECOA_RS16440, ECOA_RS19215, WP_001132955.1, WP_000491488.1, WP_000818618.1, WP_000193393.1